Fatty acid biosynthesis in Methanosarcina barkeri str. Fusaro
Subsystem of Methanosarcina_barkeri_str._fusaro_SEED_model (yw595/SEED), a genome-scale metabolic model of Methanosarcina barkeri str. Fusaro. It holds 10 reactions and 4 genes.
The model file names no subsystems; reactions are grouped by the subsystem or pathway that their identifiers have in BiGG, VMH, KEGG or MetaCyc, so a group may be only a fragment of its pathway.

reaction | equation | compartment | EC | gene rule | PMID
rxn05338: (3R)-3-Hydroxydecanoyl-[acyl-carrier-protein]:NADP+ oxidoreductase | NADP + (R)-3-Hydroxydecanoyl-[acyl-carrier protein] <-> NADPH + H+ + 3-oxodecanoyl-acp | cytosol | 1.1.1.100 | peg.3005 | -
rxn00947: Palmitate:CoA ligase (AMP-forming) | ATP + CoA + H+ + Palmitate -> PPi + AMP + Palmitoyl-CoA | cytosol | 6.2.1.3 | (peg.1743) or (peg.383) | -
rxn05341: (3R)-3-Hydroxyoctanoyl-[acyl-carrier-protein]:NADP+ oxidoreductase | NADP + (R)-3-Hydroxyoctanoyl-[acyl-carrier protein] <-> NADPH + H+ + 3-oxooctanoyl-acp | cytosol | 1.1.1.100 | peg.3005 | -
rxn05340: (3R)-3-Hydroxydodecanoyl-[acyl-carrier-protein]:NADP+ oxidoreductase | NADP + D-3-Hydroxydodecanoyl-[acp] <-> NADPH + H+ + 3-oxododecanoyl-acp | cytosol | 1.1.1.100 | peg.3005 | -
rxn05342: (3R)-3-Hydroxytetradecanoyl-[acyl-carrier-protein]:NADP+ | NADP + HMA <-> NADPH + H+ + 3-oxotetradecanoyl-acp | cytosol | 1.1.1.100 | peg.3005 | -
rxn05337: (3R)-3-Hydroxyhexanoyl-[acyl-carrier-protein]:NADP+ oxidoreductase | NADP + D-3-Hydroxyhexanoyl-[acp] <-> NADPH + H+ + 3-Oxohexanoyl-[acp] | cytosol | 1.1.1.100 | peg.3005 | -
rxn05336: (3R)-3-Hydroxypalmitoyl-[acyl-carrier-protein]:NADP+ oxidoreductase | NADP + R-3-hydroxypalmitoyl-acyl-carrierprotein- <-> NADPH + H+ + 3-oxohexadecanoyl-acp | cytosol | 1.1.1.100 | peg.3005 | -
rxn05339: (3R)-3-Hydroxybutanoyl-[acyl-carrier protein]:NADP+ oxidoreductase | NADP + (R)-3-Hydroxybutanoyl-[acyl-carrier protein] <-> NADPH + H+ + Acetoacetyl-ACP | cytosol | 1.1.1.100 | peg.3005 | -
rxn05345: dodecanoyl-[acyl-carrier-protein]:malonyl-[acyl-carrier-protein] | H+ + Dodecanoyl-ACP + Malonyl-acyl-carrierprotein- -> CO2 + 3-oxotetradecanoyl-acp + ACP | cytosol | 2.3.1.41 | GAPFILLING | -
rxn05465: malonyl-ACP:[acyl-carrier-protein] transferase | Malonyl-CoA + ACP <-> CoA + Malonyl-acyl-carrierprotein- | cytosol | 2.3.1.39 | GAPFILLING | -